One subsystem of Gut microbiome atlas model msp_0287, a genome-scale metabolic model of Alistipes ihumii (metagenomic species pangenome msp_0287): 4 reactions.
The model file names no subsystems; reactions are grouped by the subsystem or pathway that their identifiers have in BiGG, VMH, KEGG or MetaCyc, so a group may be only a fragment of its pathway.

1. 1-Alkyl-2-acetyl-sn-glycero-3-phosphocholine acetohydrolase, EC 3.1.1.47
   H2O + 2-Acetyl-1-alkyl-sn-glycero-3-phosphocholine -> Acetate + H+ + 1-Alkyl-sn-glycero-3-phosphocholine  (cytosol)

2. Acetyl-CoA:1-alkyl-sn-glycero-3-phosphate 2-O-acetyltransferase, EC 2.3.1.51
   Acyl-CoA + 1-Alkyl-sn-glycero-3-phosphate -> CoA + 2-Acyl-1-alkyl-sn-glycero-3-phosphate  (cytosol)

3. Plasmenylethanolamine 2-acylhydrolase, EC 3.1.1.4
   H2O + Plasmenylethanolamine -> Carboxylic acid + H+ + 1-Alkenylglycerophosphoethanolamine  (cytosol)

4. Plasmanylcholine 2-acylhydrolase, EC 3.1.1.4
   H2O + 1-Radyl-2-acyl-sn-glycero-3-phosphocholine -> Carboxylic acid + H+ + 1-Alkyl-sn-glycero-3-phosphocholine  (cytosol)

Subsystem: Ether lipid metabolism